Path2Models BMID000000140867: Alanine, aspartate and glutamate metabolism
Organism: Gluconobacter oxydans (strain 621H)
23 reactions and 37 genes.
The model assigns no subsystems; reactions are grouped by the KEGG pathway of their KEGG reaction, so a group may be only a fragment of its pathway. Arrows are two-way because the pipeline did not curate directions.

reaction | equation | compartment | EC | gene rule | PMID
MNXR55597_i: 5-phosphoribosylamine:diphosphate phospho-alpha-D-ribosyltransferase (glutamate-amidating) | H2O + L-glutamine zwitterion + 5-phosphoribosyl diphosphate <-> diphosphate(3-) + 5-phosphonato-D-ribosylaminium(1-) + L-glutamate | intracellular | 2.4.2.14 | GOX1640 or MetaCyc_GHB3_1638_MONOMER | -
MNXR33037_i: hydrogen-carbonate:L-glutamine amido-ligase (ADP-forming, carbamate-phosphorylating) | H2O + 2 ATP + L-glutamine zwitterion + bicarbonate <-> 2 H(+) + carbamoyl phosphate(2-) + 2 ADP + L-glutamate + phosphate | intracellular | 6.3.5.5 | GOX0321 or GOX0322 or MetaCyc_GHB3_321_MONOMER or MetaCyc_GHB3_322_MONOMER | -
MNXR856_i: carbamoyl-phosphate:L-aspartate carbamoyltransferase | H(+) + N-carbamoyl-L-aspartate(2-) + phosphate <-> carbamoyl phosphate(2-) + L-aspartate(1-) | intracellular | 2.1.3.2 | GOX1267 or MetaCyc_GHB3_1265_MONOMER | -
MNXR54990_i: IMP:L-aspartate ligase (GDP-forming) | H(+) + IMP(2-) + L-aspartate(1-) + GTP <-> 2 H(+) + GDP(2-) + N(6)-(1,2-dicarboxylatoethyl)-AMP(4-) + phosphate | intracellular | 6.3.4.4 | GOX1448 or MetaCyc_GHB3_1446_MONOMER | -
MNXR514_i: N6-(1,2-dicarboxyethyl)AMP AMP-lyase (fumarate-forming) | AMP + fumarate(2-) <-> N(6)-(1,2-dicarboxylatoethyl)-AMP(4-) | intracellular | 4.3.2.2 | GOX2299 or MetaCyc_GHB3_2297_MONOMER | -
MNXR33036_i: L-aspartate:L-glutamine amido-ligase (AMP-forming) | H2O + ATP + L-glutamine zwitterion + L-aspartate(1-) <-> H(+) + diphosphate(3-) + AMP + L-asparagine zwitterion + L-glutamate | intracellular | 6.3.5.4 | GOX1964 or GOX1851 or GOX1852 or MetaCyc_GHB3_1962_MONOMER | -
MNXR844_i: L-aspartate:ammonia ligase (AMP-forming) | H(+) + diphosphate(3-) + AMP + L-asparagine zwitterion <-> NH4(+) + ATP + L-aspartate(1-) | intracellular | 6.3.1.1, 6.3.5.4 | GOX1964 or MetaCyc_GHB3_1962_MONOMER | -
MNXR32641_i: L-Aspartate:2-oxoglutarate aminotransferase | oxaloacetate + L-glutamate <-> 2-oxoglutarate + L-aspartate(1-) | intracellular | 2.6.1.1 | GOX0190 or MetaCyc_GHB3_189_MONOMER or MetaCyc_GHB3_190_MONOMER | -
MNXR31609_i: L-Glutamate:NADP+ oxidoreductase (transaminating) | H(+) + 2-oxoglutarate + L-glutamine zwitterion + NADPH <-> NADP(+) + 2 L-glutamate | intracellular | 1.4.1.13 | GOX1851 or GOX1852 or GOX0190 or GOX1964 or MetaCyc_GHB3_1849_MONOMER or MetaCyc_GHB3_1850_MONOMER | -
MNXR31608_i: L-glutamate:NAD+ oxidoreductase (transaminating) | H(+) + NADH(2-) + 2-oxoglutarate + L-glutamine zwitterion <-> NAD(+) + 2 L-glutamate | intracellular | 1.4.1.14 | GOX1851 or GOX1852 or GOX0190 or GOX1964 | -
MNXR32767_i: L-Glutamate:ammonia ligase (ADP-forming) | H(+) + L-glutamine zwitterion + ADP + phosphate <-> NH4(+) + ATP + L-glutamate | intracellular | 6.3.1.2 | GOX1101 or GOX2066 or MetaCyc_GHB3_1099_MONOMER | -
MNXR32746_i: L-Glutamine amidohydrolase | H2O + L-glutamine zwitterion <-> NH4(+) + L-glutamate | intracellular | 1.4.1.13, 1.4.7.1, 3.5.1.2, 3.5.1.38, 4.3.3.6, 6.3.5.4, 6.3.5.5 | GOX2066 or GOX1101 or MetaCyc_GHB3_321_MONOMER or MetaCyc_GHB3_322_MONOMER or MetaCyc_GHB3_1849_MONOMER or MetaCyc_GHB3_1850_MONOMER or MetaCyc_GHB3_1962_MONOMER or MetaCyc_GHB3_2064_MONOMER | -
MNXR32068_i: (S)-1-pyrroline-5-carboxylate:NAD+ oxidoreductase | 2 H2O + (S)-1-pyrroline-5-carboxylate + NAD(+) <-> H(+) + NADH(2-) + L-glutamate | intracellular | 1.5.1.-, 1.5.1.12 | GOX2117 | -
MNXR32829_i: (S)-1-pyrroline-5-carboxylate:NADP+ oxidoreductase | 2 H2O + (S)-1-pyrroline-5-carboxylate + NADP(+) <-> H(+) + NADPH + L-glutamate | intracellular | 1.5.1.12 | GOX2117 or MetaCyc_GHB3_2115_MONOMER | -
MNXR37162_i: L-glutamine:D-fructose-6-phosphate isomerase (deaminating) | L-glutamine zwitterion + beta-D-fructofuranose 6-phosphate(2-) <-> 2-ammonio-2-deoxy-D-glucopyranose 6-phosphate(1-) + L-glutamate | intracellular | 2.6.1.16 | GOX0007 or GOX1470 or MetaCyc_GHB3_7_MONOMER | -
MNXR32818_i: L-glutamate:NAD+ oxidoreductase (deaminating) | H2O + NAD(+) + L-glutamate <-> H(+) + NADH(2-) + NH4(+) + 2-oxoglutarate | intracellular | 1.4.1.2, 1.4.1.3, 1.4.1.4 | GOX0190 or GOX1851 or GOX1852 | -
MNXR33333_i: L-Glutamate:NADP+ oxidoreductase (deaminating) | H2O + NADP(+) + L-glutamate <-> H(+) + NH4(+) + 2-oxoglutarate + NADPH | intracellular | 1.4.1.13, 1.4.1.2, 1.4.1.3, 1.4.1.4 | GOX0190 or GOX1851 or GOX1852 or MetaCyc_GHB3_1849_MONOMER or MetaCyc_GHB3_1850_MONOMER | -
MNXR32635_i: L-Alanine:2-oxoglutarate aminotransferase | pyruvate + L-glutamate <-> 2-oxoglutarate + L-alanine zwitterion | intracellular | 2.6.1.2 | GOX0190 | -
MNXR842_i: L-Asparagine amidohydrolase | NH4(+) + L-aspartate(1-) <-> L-asparagine zwitterion + H2O | intracellular | 3.5.1.1, 3.5.1.38, 3.5.5.4 | GOX1964 or MetaCyc_GHB3_807_MONOMER | -
MNXR4909_i: Succinate-semialdehyde:NAD+ oxidoreductase | 2 H(+) + NADH(2-) + succinate(2-) <-> 4-oxobutanoate + H2O + NAD(+) | intracellular | 1.2.1.16, 1.2.1.24 | GOX0499 or GOX1122 | -
MNXR4910_i: Succinate-semialdehyde:NADP+ oxidoreductase | 2 H(+) + succinate(2-) + NADPH <-> 4-oxobutanoate + H2O + NADP(+) | intracellular | 1.2.1.16, 1.2.1.79 | GOX0499 or GOX1122 | -
MNXR783_i: L-Citrulline:L-aspartate ligase (AMP-forming) | H(+) + diphosphate(3-) + AMP + (N(omega)-L-arginino)succinate(1-) <-> L-citrulline zwitterion + ATP + L-aspartate(1-) | intracellular | 6.3.4.5 | GOX0255 or MetaCyc_GHB3_255_MONOMER | -
MNXR782_i: 2-(Nomega-L-arginino)succinate arginine-lyase (fumarate-forming) | L-argininium(1+) + fumarate(2-) <-> (N(omega)-L-arginino)succinate(1-) | intracellular | 4.3.2.1 | GOX1955 or MetaCyc_GHB3_1953_MONOMER | -